One subsystem of 1747.94 (emmamglass/PATHGENN), a genome-scale metabolic model of Cutibacterium acnes: 10 reactions and 17 genes.
The model file names no subsystems; reactions are grouped by the subsystem or pathway that their identifiers have in BiGG, VMH, KEGG or MetaCyc, so a group may be only a fragment of its pathway.
Gene identifiers with a prefix, such as pad:TIIST44_11345, appear to be sequence matches in KEGG and can belong to other species.

1. Succinyl-Coa:2,3,4,5-Tetrahydropyridine-2,6-Dicarboxylate N-Succinyltransferase, EC 2.3.1.117
   Succinyl-CoA + tetrahydrodipicolinate + H2O <-> N-Succinyl-L-2-amino-6-oxopimelate + CoA  (cytosol)
   Genes: pad:TIIST44_11345

2. N-Succinyl-L-2,6-Diaminoheptanedioate:2-Oxoglutarate Amino-Transferase, EC 2.6.1.17
   2-Oxoglutarate + N-Succinyl-L-2,6-diaminopimelate <-> L-Glutamate + N-Succinyl-L-2-amino-6-oxopimelate  (cytosol)
   Genes: pad:TIIST44_07810

3. 2-Aminoadipic Aminotransferase, EC 2.6.1.39
   L-2-Aminoadipate + 2-Oxoglutarate <-> 2-Oxoadipate + L-Glutamate  (cytosol)
   Genes: dgi:Desgi_0526 or dze:Dd1591_4054 or cacn:RN83_00325

4. N-Succinyl-LL-2,6-diaminoheptanedioate amidohydrolase, EC 3.5.1.18
   N-Succinyl-L-2,6-diaminopimelate + H2O <-> LL-2,6-Diaminopimelate + Succinate  (cytosol)
   Genes: lacy:A4V08_35160 or sagi:MSA_17660 or hgi:ABY42_18025 or pad:TIIST44_11320

5. DAPE, EC 5.1.1.7
   LL-2,6-Diaminopimelate <-> meso-2,6-Diaminopimelate  (cytosol)
   Genes: pad:TIIST44_09530

6. Udp-N-Acetylmuramoyl-L-Alanyl-D-Glutamate:(L)-Meso-2,6-Diaminoheptanedioate Gamma-Ligase (Adp-Forming), EC 6.3.2.13
   meso-2,6-Diaminopimelate + UDP-N-acetylmuramoyl-L-alanyl-D-glutamate + ATP -> UDP-N-acetylmuramoyl-L-alanyl-D-gamma-glutamyl-meso-2-6-diaminopimelate + ADP + Phosphate + H+  (cytosol)
   Genes: pad:TIIST44_10675 or mll:B1R94_11220

7. UDP-N-acetylmuramoyl-L-alanyl-D-glutamyl-meso-2,6-diaminopimeloyl-D-alanyl-D-alanine synthetase, EC 6.3.2.10, 6.3.2.15
   Ala-Ala + ATP + UDP-N-acetylmuramoyl-L-alanyl-D-gamma-glutamyl-meso-2-6-diaminopimelate <-> UDP-N-acetylmuramoyl-L-alanyl-D-glutamyl-6-carboxy-L-lysyl-D-alanyl- D-alanine + ADP + Phosphate + H+  (cytosol)
   Genes: net:Neut_0907 or cacn:RN83_04335

8. DAP-decarboxylase, EC 4.1.1.20
   H+ + meso-2,6-Diaminopimelate -> L-Lysine + CO2  (cytosol)
   Genes: pad:TIIST44_08325 or odi:ODI_R2449

9. (S)-2,3,4,5-tetrahydropyridine-2,6-dicarboxylate:NAD(P)+ oxidoreductase, EC 1.3.1.26
   NAD + tetrahydrodipicolinate <-> Dihydrodipicolinate + NADH + H+  (cytosol)
   Genes: pad:TIIST44_00340

10. (S)-2,3,4,5-tetrahydropyridine-2,6-dicarboxylate:NAD(P)+ oxidoreductase, EC 1.3.1.26
   NADP + tetrahydrodipicolinate <-> NADPH + H+ + Dihydrodipicolinate  (cytosol)
   Genes: pad:TIIST44_00340

Genes: pad:TIIST44_10675, mll:B1R94_11220, pad:TIIST44_11345, net:Neut_0907, cacn:RN83_04335, lacy:A4V08_35160, sagi:MSA_17660, hgi:ABY42_18025, pad:TIIST44_11320, dgi:Desgi_0526, dze:Dd1591_4054, cacn:RN83_00325, pad:TIIST44_08325, odi:ODI_R2449, pad:TIIST44_07810, pad:TIIST44_00340, pad:TIIST44_09530

Subsystem: Lysine biosynthesis